BU (cumbof/muODE): 4-amino-2-methyl-5-diphosphomethylpyrimidine biosynthesis
Organism: an organism or community that the file does not name
3 reactions and 2 genes.

reaction | equation | compartment | EC | gene rule | PMID
4-amino-2-methyl-5-phosphomethylpyrimidine synthetase | H2O + NAD + AIR => 4 H+ + NADH + 2 Formate + 4-Amino-5-phosphomethyl-2-methylpyrimidine | cytosol | 4.1.99.17 | CP102263_1_2930 | -
ATP:4-amino-2-methyl-5-phosphomethylpyrimidine phosphotransferase | H+ + ATP + 4-Amino-5-phosphomethyl-2-methylpyrimidine <=> ADP + 4-Amino-2-methyl-5-diphosphomethylpyrimidine | cytosol | 2.7.4.7 | CP102263_1_2926 | -
thiC (gene name) | S-Adenosyl-L-methionine + AIR => 2 H+ + L-Methionine + Formate + 4-Amino-5-phosphomethyl-2-methylpyrimidine + 5'-Deoxyadenosine + CO | cytosol | 4.1.99.17 | CP102263_1_2930 | -